Methionine and cysteine metabolism in Clostridium clostridioforme 90B1
Subsystem of AGORA2 Clostridium clostridioforme 90B1, a genome-scale metabolic model of Clostridium clostridioforme 90B1, version 2.01. It holds 20 reactions and 41 genes.

- S-Adenosyl-L-homocysteine + H2O <=> Adenine + S-Ribosyl-L-homocysteine in the cytosol. S-adenosylhomocysteine nucleosidase reversible (EC 3.2.2.9), encoded by (HMPREF1086_RS13875 or HMPREF1086_RS18050) and (HMPREF1086_RS18050 or HMPREF1086_RS13875). MetaNetX MNXR579.
- S-Ribosyl-L-homocysteine => 4,5-dihydroxy-2,3-pentanedione + L-homocysteine in the cytosol. S-ribosylhomocysteine cleavage enzyme (EC 4.4.1.21), encoded by HMPREF1086_RS19895. MetaNetX MNXR4623.
- O-Acetyl-L-homoserine + Reduced thioredoxin + thiosulfate(2-) <=> Acetate + H+ + L-homocysteine + Sulfite + Oxidized thioredoxin in the cytosol. O-Acetyl-L-homoserine acetate-lyase (EC 2.5.1.49), encoded by HMPREF1086_RS25805 or HMPREF1086_RS24210 or HMPREF1086_RS26435 or HMPREF1086_RS05515 or HMPREF1086_RS17305. MetaNetX MNXR93985.
- O-Acetyl-L-serine + Reduced thioredoxin + thiosulfate(2-) <=> Acetate + L-cysteine + H+ + Sulfite + Oxidized thioredoxin in the cytosol. cysteine synthase (Thiosulfate) (EC 2.5.1.47), encoded by HMPREF1086_RS24390 or HMPREF1086_RS25745. MetaNetX MNXR82091.
- L-cysteine + H2O => Hydrogen sulfide + Ammonium + Pyruvate in the cytosol. Cysteine Desulfhydrase (EC 4.4.1.1), encoded by HMPREF1086_RS11790 or HMPREF1086_RS12985 or HMPREF1086_RS11340 or HMPREF1086_RS26350. MetaNetX MNXR82085.
- O-Acetyl-L-homoserine + Hydrogen sulfide => Acetate + H+ + L-homocysteine in the cytosol. O-acetylhomoserine (thiol)-lyase (EC 2.5.1.49), encoded by 999409.3.1200.peg or 999409.3.3667.peg or 999409.3.5138.peg or 999409.3.5168.peg or 999409.3.5476.peg or 999409.3.5603.peg. MetaNetX MNXR30666.
- L-homocysteine + L-serine => L-cystathionine + H2O in the cytosol. Cystathionine Beta-Synthase (EC 4.2.1.22), encoded by 999409.3.5173_5.peg or 999409.3.5461_5.peg. Rhea 10115; KEGG R01290; MetaNetX MNXR97019.
- L-cystathionine + H2O => L-homocysteine + Ammonium + Pyruvate in the cytosol. cystathionine b-lyase (EC 4.4.1.8), encoded by 999409.3.5581_18.peg. MetaNetX MNXR93712.
- 5-Methyltetrahydrofolate + L-homocysteine => H+ + L-methionine + 5,6,7,8-Tetrahydrofolate in the cytosol. Methionine Synthase (EC 2.1.1.13), encoded by 999409.3.3523.peg. Rhea 11175; KEGG R00946; MetaNetX MNXR101481.
- ATP + H2O + L-methionine => S-Adenosyl-L-methionine + phosphate + Diphosphate in the cytosol. Methionine Adenosyltransferase (EC 2.5.1.6), encoded by HMPREF1086_RS17920 or HMPREF1086_RS26540. Rhea 21083; KEGG R00177; MetaNetX MNXR101407.
- 3 S-Adenosyl-L-methionine <=> 3 5-Methylthioadenosine + 4 H+ + Nicotianamine in the cytosol. S-adenosyl-L-methionine:S-adenosyl-L-methionine 3-amino-3-carboxypropyltransferase, encoded by HMPREF1086_RS24390 or HMPREF1086_RS25745.
- L-Methionine Sulfoxide + Reduced thioredoxin <=> H2O + L-methionine + Oxidized thioredoxin in the cytosol. L-methionine-S-oxide reductase, reversible (EC 1.8.4.13, 1.8.4.14), encoded by HMPREF1086_RS08330. MetaNetX MNXR83306.
- 3-Sulfolactate <=> H+ + Pyruvate + Sulfite in the cytosol. 3-sulfolactate bisulfite-lyase, encoded by HMPREF1086_RS05725 or WP_002564519.1.
- O-Acetyl-L-serine + Hydrogen sulfide => Acetate + L-cysteine + H+ in the cytosol. cysteine synthase (EC 2.5.1.47), encoded by 999409.3.5173_5.peg or 999409.3.5461_5.peg. MetaNetX MNXR30965.
- Hydrogen sulfide + O-Succinyl-L-homoserine => H+ + L-homocysteine + Succinate in the cytosol. O-succinylhomoserine lyase (H2S), irreversible (EC 4.2.99.9), encoded by HMPREF1086_RS17305 or HMPREF1086_RS25805 or HMPREF1086_RS24210 or HMPREF1086_RS05515 or HMPREF1086_RS26435. MetaNetX MNXR32404.
- 2-Hydroxy-3-keto-5-methylthiopentenyl-1-phosphate => 2,3-diketo-5-methylthio-1-phosphopentane in the cytosol. 2-Hydroxy-3-keto-5-methylthiopentenyl-1-phosphate isomerase (EC 5.3.2.5), encoded by HMPREF1086_RS08025 or WP_002587489.1. MetaNetX MNXR20759.
- L-homoserine + Succinyl-CoA => CoA + O-Succinyl-L-homoserine in the cytosol. homoserine O-succinyltransferase (EC 2.3.1.46), encoded by 999409.3.558.peg. MetaNetX MNXR3051.
- 3-Mercaptolactate + NAD+ <=> H+ + 3-mercaptopyruvate + NADH in the cytosol. 3-Mercaptolactate:NAD+ Oxidoreductase (EC 1.1.1.27), encoded by WP_002586331.1 or HMPREF1086_RS09310. MetaNetX MNXR69411.
- Acetyl-CoA + L-serine => O-Acetyl-L-serine + CoA in the cytosol. Serine acetyltransferase (EC 2.3.1.30), encoded by 999409.3.1317_4.peg or 999409.3.2117_4.peg or 999409.3.2661_1.peg or 999409.3.3242_4.peg. MetaNetX MNXR4808.
- L-serine => Ammonium + Pyruvate in the cytosol. L-Serine Ammonia-Lyase Ec:4.3.1.17, encoded by (HMPREF1086_RS03265 or HMPREF1086_RS14610) and HMPREF1086_RS03260. MetaNetX MNXR84190.